Pyrimidine catabolism in Ruminococcus bromii YE282
Subsystem of EMBL GEMs Ruminococcus bromii YE282, a genome-scale metabolic model of Ruminococcus bromii YE282. It holds 3 reactions and 2 genes.
The model file names no subsystems; reactions are grouped by the subsystem or pathway that their identifiers have in BiGG, VMH, KEGG or MetaCyc, so a group may be only a fragment of its pathway.

1. Dihydropyrimidinase (5,6-dihydrouracil), EC 3.5.2.2
   5,6-dihydrouracil + H2O => H+ + N-Carbamoyl-beta-alanine  (cytosol)

2. B-ureidopropionase, EC 3.5.1.6
   2 H+ + H2O + N-Carbamoyl-beta-alanine => Beta-Alanine + CO2 + Ammonium  (cytosol)
   Genes: WP_092978047.1

3. Dihydrouracil dehydrogenase (NADP), EC 1.3.1.2
   5,6-dihydrouracil + NADP+ <=> H+ + NADPH + Uracil  (cytosol)
   Genes: WP_092978100.1

Genes: WP_092978100.1, WP_092978047.1